One subsystem of 1796620.0 (lanl/friendlyNets), a genome-scale metabolic model of Acutalibacter muris: 5 reactions and 1 gene.
The model file names no subsystems; reactions are grouped by the subsystem or pathway that their identifiers have in BiGG, VMH, KEGG or MetaCyc, so a group may be only a fragment of its pathway.

1. Biotin:CoA ligase (AMP-forming), EC 6.2.1.11, 6.3.4.10, 6.3.4.11
   BIOT + ATP -> PPi + Biotinyl-5-AMP  (cytosol)
   Genes: WP_066533693.1

2. Biotinyl-5'-AMP:apo-[carboxylase] ligase (AMP-forming), EC 6.3.4.10, 6.3.4.11, 6.3.4.15
   Biotinyl-5-AMP + Apo-[carboxylase] <-> AMP + H+ + Holo-[carboxylase]  (cytosol)
   Genes: WP_066533693.1

3. pimelyl-[acyl-carrier protein] methyl ester hydrolase, EC 3.1.1.85
   O-[S-(6-methoxycarbonylhexanoyl)pantetheine-4'-phosphoryl]-L-serine(1-) residue + H2O -> Methanol + 7-Hydroxy-7-oxoheptanoyl-[acyl-carrier protein]  (cytosol)

4. RXN-11484, EC 2.3.1.47
   L-Alanine + H+ + 7-Hydroxy-7-oxoheptanoyl-[acyl-carrier protein] -> CO2 + 8-Amino-7-oxononanoate + ACP  (cytosol)

5. S-Adenosyl-L-methionine:8-amino-7-oxononanoate aminotransferase, EC 2.6.1.62
   8-Amino-7-oxononanoate + S-Adenosyl-L-methionine -> 7-8-Diaminononanoate + S-Adenosyl-4-methylthio-2-oxobutanoate  (cytosol)

Subsystem: Biotin metabolism